Urea cycle in Staphylococcus aureus M0663
Subsystem of AGORA2 Staphylococcus aureus M0663, a genome-scale metabolic model of Staphylococcus aureus M0663, version 2.01. It holds 6 reactions and 7 genes.

reaction | equation | compartment | EC | gene rule | PMID
N-acetylglutamate synthase | Acetyl-CoA + L-glutamate => N-acetyl-L-glutamate(2-) + Coenzyme A + proton | cytosol | 2.3.1.1 | 1213723.3.122_19_1.peg or 1213723.3.122_19_1.peg | -
Acetylornithine deacetylase, reversible | N(2)-acetyl-L-ornithine + Water <=> Acetate + Ornithine | cytosol | 3.5.1.14, 3.5.1.16 | 1213723.3.124.peg or 1213723.3.844_8.peg | -
ornithine carbamoyltransferase | Carbamoyl phosphate + Ornithine <=> L-citrulline + proton + hydrogenphosphate | cytosol | 2.1.3.3 | 1213723.3.1062_21.peg or 1213723.3.2525_21.peg | -
N-acetyl-g-glutamyl-phosphate reductase | 2-acetamido-5-oxopentanoate + Nicotinamide adenine dinucleotide phosphate + hydrogenphosphate <=> N-acetyl-L-gamma-glutamyl phosphate(3-) + proton + Nicotinamide adenine dinucleotide phosphate - reduced | cytosol | 1.2.1.38 | 1213723.3.121.peg | -
Arginase | L-arginine + Water => Ornithine + Urea | cytosol | 3.5.3.1 | B459_RS06640 | -
Spermidine Synthase | S-Adenosylmethioninamine + Putrescine => 5-Methylthioadenosine + proton + Spermidine | cytosol | 2.5.1.16 | - | -